Stanieria-Cyanosphaera (paromita98/RECONSTRUCTION-OF-GENOME-SCALE-METABOLIC-MODEL): adenosylcobinamide-GDP biosynthesis from cobyrinate a,c-diamide
Organism: Stanieria cyanosphaera
8 reactions and 2 genes.

1. ATP:cob(I)yrinic acid-a,c-diamide Cobeta-adenosyltransferase, EC 2.5.1.17
   ATP + Cob(I)yrinate diamide <=> Triphosphate + Adenosyl cobyrinate diamide  (cytosol)

2. ATP:cobinamide Cobeta-adenosyltransferase, EC 2.5.1.17
   ATP + Cobinamide <=> Triphosphate + Adenosyl cobinamide  (cytosol)

3. ATP:cob(I)alamin Co-beta-adenosyltransferase, EC 2.5.1.17
   ATP + Cbl <=> Triphosphate + Calomide  (cytosol)

4. adenosylcobyric acid synthase (glutamine-hydrolysing), EC 6.3.5.10
   4 H2O + 4 ATP + 4 L-Glutamine + Adenosyl cobyrinate diamide => 4 Phosphate + 4 H+ + 4 ADP + 4 L-Glutamate + Adenosylcobyric acid  (cytosol)
   Genes: NC_019748_1_4479200_4480672

5. adenosylcobyric acid:(R)-1-aminopropan-2-yl phosphate ligase, EC 6.3.1.10
   ATP + Adenosylcobyric acid + (R)-1-Aminopropan-2-yl phosphate => Phosphate + H+ + ADP + Adenosyl cobinamide phosphate  (cytosol)
   Genes: NC_019748_1_4917540_4918427

6. Adenosyl cobinamide phosphate guanyltransferase, EC 2.7.7.62
   GTP + Adenosyl cobinamide phosphate <=> PPi + Adenosylcobinamide-GDP  (cytosol)

7. adenosylcobyric acid:(R)-1-aminopropan-2-ol ligase (ADP-forming), EC 6.3.1.10
   ATP + Adenosylcobyric acid + 1-Aminopropan-2-ol => Phosphate + H+ + ADP + Adenosyl cobinamide  (cytosol)
   Genes: NC_019748_1_4917540_4918427

8. cob(I)alamin adenosyltransferase, EC 2.5.1.17
   H2O + ATP + Cbl => PPi + Phosphate + H+ + Calomide  (cytosol)

Genes: NC_019748_1_4479200_4480672, NC_019748_1_4917540_4918427